EColiCore2 (ECC2) (klamt-lab/CommModelPy): genome-scale metabolic model of an organism or community that the file does not name
File ecolicore2doubleTC_model.xml in the GitHub repository klamt-lab/CommModelPy.

The model has 5347 reactions, 2966 metabolites and 0 genes. Metabolites by compartment: exchg 1571, internal_Species 972, exchange 423.
The model file names no subsystems; reactions are grouped by the subsystem or pathway that their identifiers have in BiGG, VMH, KEGG or MetaCyc, so a group may be only a fragment of its pathway.

Subsystems (reactions, genes):
- Transport: 2414, 0
- Exchange and demand reactions: 1999, 0
- Reactions with no subsystem: 934, 0

Biomass reaction Ec biomass iJO1366 core 53p95M: 0.000223 10-Formyltetrahydrofolate + 2.6e-05 [2Fe-2S]iron-sulfurcluster + 0.000223 2-Octaprenyl-6-hydroxyphenol + 0.00026 [4Fe-4S]iron-sulfurcluster + 0.51369 L-Alanine + 0.000223 S-Adenosyl-L-methionine + 0.29579 L-Arginine + 0.24105 L-Asparagine + 0.24105 L-Aspartate + 54.1248 ATP + 0.000122 bis-molybdopteringuaninedinucleotide + 2e-06 Biotin + 0.005205 Calcium + 0.005205 Chloride + 0.000576 CoenzymeA + 2.5e-05 Co2+ + 0.13351 CTP + 0.000709 Cu2+ + 0.09158 L-Cysteine + 0.026166 dATP + 0.027017 dCTP + 0.027017 dGTP + 0.026166 dTTP + 0.000223 Flavinadeninedinucleotideoxidized + 0.006715 Fe2+ + 0.007808 Fe3+ + 0.26316 L-Glutamine + 0.26316 L-Glutamate + 0.61264 Glycine + 0.2151 GTP + 48.6015 H2O + 0.094738 L-Histidine + 0.29053 L-Isoleucine + 0.19519 potassium + 0.45053 L-Leucine + 0.34316 L-Lysine + 0.15369 L-Methionine + 0.008675 magnesium + 0.000223 5,10-Methylenetetrahydrofolate + 0.000691 Mn2+ + 7e-06 Molybdate + 0.001831 Nicotinamideadeninedinucleotide + 0.000447 Nicotinamideadeninedinucleotidephosphate + 0.013013 Ammonium + 0.000323 nickel + 0.017868 phosphatidylethanolamine(dihexadecanoyl,n-C16:0) + 0.054154 phosphatidylethanolamine(dihexadec-9enoyl,n-C16:1) + 0.18527 L-Phenylalanine + 0.000223 Protoheme + 0.22106 L-Proline + 0.000223 Pyridoxal5#-phosphate + 0.000223 Riboflavin + 0.21579 L-Serine + 0.000223 Siroheme + 0.004338 Sulfate + 0.000223 5,6,7,8-Tetrahydrofolate + 0.000223 Thiaminediphosphate + 0.25369 L-Threonine + 0.056843 L-Tryptophan + 0.1379 L-Tyrosine + 5.5e-05 Undecaprenyldiphosphate + 0.1441 UTP + 0.42316 L-Valine + 0.000341 Zinc + 0.019456 KDO(2)-lipidIV(A) + 0.013894 twodisacharidelinkedmureinunits,pentapeptidecrosslinkedtetrapeptide(A2pm-D-ala)(middleofchain) + 0.045946 phosphatidylethanolamine(dihexadecanoyl,n-C16:0) + 0.02106 phosphatidylethanolamine(dihexadec-9enoyl,n-C16:1) => 53.95 ADP + 53.95 H+ + 53.9457 Phosphate + 0.7739 Diphosphate

Biomass reaction Ec biomass iJO1366 core 53p95M: 0.000223 10-Formyltetrahydrofolate + 2.6e-05 [2Fe-2S]iron-sulfurcluster + 0.000223 2-Octaprenyl-6-hydroxyphenol + 0.00026 [4Fe-4S]iron-sulfurcluster + 0.51369 L-Alanine + 0.000223 S-Adenosyl-L-methionine + 0.29579 L-Arginine + 0.24105 L-Asparagine + 0.24105 L-Aspartate + 54.1248 ATP + 0.000122 bis-molybdopteringuaninedinucleotide + 2e-06 Biotin + 0.005205 Calcium + 0.005205 Chloride + 0.000576 CoenzymeA + 2.5e-05 Co2+ + 0.13351 CTP + 0.000709 Cu2+ + 0.09158 L-Cysteine + 0.026166 dATP + 0.027017 dCTP + 0.027017 dGTP + 0.026166 dTTP + 0.000223 Flavinadeninedinucleotideoxidized + 0.006715 Fe2+ + 0.007808 Fe3+ + 0.26316 L-Glutamine + 0.26316 L-Glutamate + 0.61264 Glycine + 0.2151 GTP + 48.6015 H2O + 0.094738 L-Histidine + 0.29053 L-Isoleucine + 0.19519 potassium + 0.45053 L-Leucine + 0.34316 L-Lysine + 0.15369 L-Methionine + 0.008675 magnesium + 0.000223 5,10-Methylenetetrahydrofolate + 0.000691 Mn2+ + 7e-06 Molybdate + 0.001831 Nicotinamideadeninedinucleotide + 0.000447 Nicotinamideadeninedinucleotidephosphate + 0.013013 Ammonium + 0.000323 nickel + 0.017868 phosphatidylethanolamine(dihexadecanoyl,n-C16:0) + 0.054154 phosphatidylethanolamine(dihexadec-9enoyl,n-C16:1) + 0.18527 L-Phenylalanine + 0.000223 Protoheme + 0.22106 L-Proline + 0.000223 Pyridoxal5#-phosphate + 0.000223 Riboflavin + 0.21579 L-Serine + 0.000223 Siroheme + 0.004338 Sulfate + 0.000223 5,6,7,8-Tetrahydrofolate + 0.000223 Thiaminediphosphate + 0.25369 L-Threonine + 0.056843 L-Tryptophan + 0.1379 L-Tyrosine + 5.5e-05 Undecaprenyldiphosphate + 0.1441 UTP + 0.42316 L-Valine + 0.000341 Zinc + 0.019456 KDO(2)-lipidIV(A) + 0.013894 twodisacharidelinkedmureinunits,pentapeptidecrosslinkedtetrapeptide(A2pm-D-ala)(middleofchain) + 0.045946 phosphatidylethanolamine(dihexadecanoyl,n-C16:0) + 0.02106 phosphatidylethanolamine(dihexadec-9enoyl,n-C16:1) => 53.95 ADP + 53.95 H+ + 53.9457 Phosphate + 0.7739 Diphosphate